One subsystem of Path2Models BMID000000142045, a genome-scale metabolic model of Acidaminococcus intestini (strain RyC-MR95): 7 reactions and 8 genes.
The model assigns no subsystems; reactions are grouped by the KEGG pathway of their KEGG reaction, so a group may be only a fragment of its pathway. Arrows are two-way because the pipeline did not curate directions.

1. Hydrogen selenide:NADP+ oxidoreductase, EC 1.8.1.2, 1.8.1.9
   2 H(+) + 3 H2O + 3 NADP(+) + hydrogen selenide ⇌ 5 H(+) + selenous acid + 3 NADPH  (intracellular)
   Genes: Acin_1637 or Acin_2373
   KEGG R03596

2. Selenomethionine:tRNAMet ligase (AMP-forming), EC 6.1.1.10
   diphosphate(3-) + AMP + Sem-tRNA(Met) ⇌ L-selenomethionine + ATP + tRNA(Met)  (intracellular)
   Genes: Acin_1035
   KEGG R04773

3. 5-methyltetrahydropteroyltri-L-glutamate:L-selenohomocysteine Se-methyltransferase, EC 2.1.1.13, 2.1.1.14
   5 H(+) + L-selenomethionine + tetrahydropteroyltri-L-glutamate(4-) ⇌ 5 H(+) + selenohomocysteine + 5-methyltetrahydropteroyltri-L-glutamate(4-)  (intracellular)
   Genes: Acin_2232 or Acin_2442
   KEGG R09365

4. Selenocystathionine L-homocysteine-lyase (deaminating), EC 4.4.1.8
   2 H(+) + NH4(+) + pyruvate + selenohomocysteine ⇌ 2 H(+) + L-selenocystathionine + H2O  (intracellular)
   Genes: Acin_1544 or Acin_2049
   KEGG R04941

5. L-selenocysteine selenide-lyase (L-alanine-forming), EC 4.4.1.16
   H(+) + L-alanine zwitterion + an oxidized electron acceptor + hydrogen selenide ⇌ AH2 + L-selenocysteine zwitterion  (intracellular)
   Genes: Acin_0381
   KEGG R03599

6. Se-methyl-L-selenocysteine methaneselenol-lyase (deaminating; pyruvate-forming), EC 4.4.1.16
   H2O + Se-methyl-L-selenocysteine zwitterion ⇌ NH4(+) + pyruvate + methylselenol  (intracellular)
   Genes: Acin_0381
   KEGG R09366

7. methaneselenol:NADP+ oxidoreductase, EC 1.8.1.9
   2 H2O + 2 NADP(+) + methylselenol ⇌ 2 H(+) + Methylselenic acid + 2 NADPH  (intracellular)
   Genes: Acin_1637 or Acin_2373
   KEGG R09372

Subsystem: Selenocompound metabolism